The Consensus Genome-Scale Metabolic Model of Yeast (hongzhonglu/digital_cell_course): Alanine, aspartate and glutamate metabolism
Organism: Saccharomyces cerevisiae S288C
16 reactions and 18 genes.

- 1-pyrroline-5-carboxylate + 2 H2O + NAD => H+ + L-glutamate + NADH in the mitochondrion. 1-pyrroline-5-carboxylate dehydrogenase (EC 1.2.1.88), encoded by PUT2. PMID 387737. rxnDirection curated (PR #227)
- L-glutamate + oxaloacetate => 2-oxoglutarate + L-aspartate in the mitochondrion. aspartate transaminase (EC 2.6.1.1), encoded by AAT1. PMID 1482685.
- 2-oxoglutarate + L-alanine <=> L-glutamate + pyruvate in the mitochondrion. L-alanine transaminase (EC 2.6.1.2), encoded by ALT1.
- 2-oxoglutarate + L-aspartate <=> L-glutamate + oxaloacetate in the peroxisome. aspartate transaminase (EC 2.6.1.1), encoded by AAT2. PMID 9288922.
- H2O + 2-Oxoglutaramate <=> 2-oxoglutarate + ammonium in the cytoplasm. Monoamide of a dicarboxylic acid amidohydrolase (EC 3.5.1.3), encoded by NIT3. added after new annotation (PR #142)
- 2-oxoglutarate + gamma-aminobutyrate => L-glutamate + succinic semialdehyde in the cytoplasm. 4-aminobutyrate transaminase (EC 2.6.1.19), encoded by UGA1. PMID 10590462.
- 2-oxoglutarate + L-aspartate <=> L-glutamate + oxaloacetate in the cytoplasm. aspartate transaminase (EC 2.6.1.1), encoded by AAT2. PMID 1859361.
- H2O + L-glutamate + NAD => 2-oxoglutarate + ammonium + H+ + NADH in the cytoplasm. glutamate dehydrogenase (NAD) (EC 1.4.1.2), encoded by GDH2. PMID 14554197.
- 2-oxoglutarate + ammonium + H+ + NADPH => H2O + L-glutamate + NADP(+) in the cytoplasm. glutamate dehydrogenase (NADP) (EC 1.4.1.4), encoded by GDH3 or GDH1.
- ammonium + ATP + L-glutamate => ADP + H+ + L-glutamine + phosphate in the cytoplasm. glutamine synthetase (EC 6.3.1.2), encoded by GLN1. PMID 9611819.
- ATP + H2O + L-aspartate + L-glutamine => AMP + diphosphate + H+ + L-asparagine + L-glutamate in the cytoplasm. asparagine synthase (glutamine-hydrolysing) (EC 6.3.5.4), encoded by ASN2 or ASN1. PMID 9881155.
- H2O + L-asparagine => ammonium + L-aspartate in the cytoplasm. L-asparaginase (EC 3.5.1.1), encoded by ASP1. PMID 8026756.
- 2-oxoglutarate + L-alanine <=> L-glutamate + pyruvate in the cytoplasm. L-Alanine:2-oxoglutarate aminotransferase (EC 2.6.1.2), encoded by ALT2. added after new annotation (PR #142)
- 2-oxoglutarate + H+ + L-glutamine + NADH => 2 L-glutamate + NAD in the cytoplasm. glutamate synthase (NADH2) (EC 1.4.1.14), encoded by GLT1. PMID 9657994.
- D-fructose 6-phosphate + L-glutamine => alpha-D-glucosamine 6-phosphate + L-glutamate in the cytoplasm. glutamine-fructose-6-phosphate transaminase (EC 2.6.1.16), encoded by YMR084W or GFA1. PMID 2656689. alternative MetaNetX ID MNXR124393 (PR #220)
- H2O + NADP(+) + succinic semialdehyde => 2 H+ + NADPH + succinate in the cytoplasm. succinate-semialdehyde dehydrogenase (NADP) (EC 1.2.1.16), encoded by UGA2. PMID 11031268.